# Amino sugar and nucleotide sugar metabolism - Francisella tularensis subsp. holarctica PHIT-FT049
KEGG pathway fto00520
Organism: Francisella tularensis subsp. holarctica PHIT-FT049 (Prokaryotes > Bacteria > other Gammaproteobacteria > Francisella)
Projected from a reference pathway through KEGG orthologs, so not all of it need apply to this organism.
Class: Metabolism > Glycan biosynthesis and metabolism

UDP-MurNAc biosynthesis, Fru-6P => UDP-MurNAc (module M00995, complete in this genome)
Step 1: D-Fructose 6-phosphate => D-Glucosamine 6-phosphate. L-Glutamine + D-Fructose 6-phosphate <=> L-Glutamate + D-Glucosamine 6-phosphate (R00768, EC 2.6.1.16). Catalysed by glutamine---fructose-6-phosphate transaminase (isomerizing): X557_02450, X557_04555.
Step 2: D-Glucosamine 6-phosphate <=> alpha-D-Glucosamine 1-phosphate. alpha-D-Glucosamine 1-phosphate <=> D-Glucosamine 6-phosphate (R02060, EC 5.4.2.10). Catalysed by phosphoglucosamine mutase: glmM (X557_09185).
Step 3: alpha-D-Glucosamine 1-phosphate => N-Acetyl-alpha-D-glucosamine 1-phosphate. Acetyl-CoA + alpha-D-Glucosamine 1-phosphate <=> CoA + N-Acetyl-alpha-D-glucosamine 1-phosphate (R05332, EC 2.3.1.157). Catalysed by bifunctional UDP-N-acetylglucosamine pyrophosphorylase / glucosamine-1-phosphate N-acetyltransferase: glmU (X557_02445).
Step 4: N-Acetyl-alpha-D-glucosamine 1-phosphate => UDP-N-acetyl-alpha-D-glucosamine. UTP + N-Acetyl-alpha-D-glucosamine 1-phosphate <=> Diphosphate + UDP-N-acetyl-alpha-D-glucosamine (R00416, EC 2.7.7.23). Catalysed by bifunctional UDP-N-acetylglucosamine pyrophosphorylase / glucosamine-1-phosphate N-acetyltransferase: glmU.
Step 5: UDP-N-acetyl-alpha-D-glucosamine => UDP-N-acetyl-3-(1-carboxyvinyl)-D-glucosamine. Phosphoenolpyruvate + UDP-N-acetyl-alpha-D-glucosamine <=> UDP-N-acetyl-3-(1-carboxyvinyl)-D-glucosamine + Orthophosphate (R00660, EC 2.5.1.7). Catalysed by UDP-N-acetylglucosamine 1-carboxyvinyltransferase: X557_02195.
Step 6: UDP-N-acetyl-3-(1-carboxyvinyl)-D-glucosamine => UDP-N-acetylmuramate. UDP-N-acetylmuramate + NAD+ <=> UDP-N-acetyl-3-(1-carboxyvinyl)-D-glucosamine + NADH + H+ (R03191, EC 1.3.1.98). Catalysed by UDP-N-acetylmuramate dehydrogenase: murB (X557_02190). Alternatively: UDP-N-acetylmuramate + NADP+ <=> UDP-N-acetyl-3-(1-carboxyvinyl)-D-glucosamine + NADPH + H+ (R03192, EC 1.3.1.98). Catalysed by UDP-N-acetylmuramate dehydrogenase: murB.

UDP-Glc biosynthesis, Glc => UDP-Glc (module M00549, complete in this genome)
Step 1: alpha-D-Glucose => alpha-D-Glucose 6-phosphate. ATP + alpha-D-Glucose <=> ADP + alpha-D-Glucose 6-phosphate (R01786, EC 2.7.1.2). Catalysed by glucokinase: X557_02145; glucokinase: X557_06630, X557_07880.
Step 2: alpha-D-Glucose 6-phosphate <=> D-Glucose 1-phosphate. D-Glucose 1-phosphate <=> alpha-D-Glucose 6-phosphate (R00959, EC 5.4.2.2). Catalysed by phosphoglucomutase: X557_02605.
Step 3: D-Glucose 1-phosphate <=> UDP-glucose. UTP + D-Glucose 1-phosphate <=> Diphosphate + UDP-glucose (R00289, EC 2.7.7.9). Catalysed by UTP--glucose-1-phosphate uridylyltransferase: X557_06995.

GDP-Man biosynthesis, Fru-6P => GDP-Man (module M01000, partly present)
Step 1: D-Fructose 6-phosphate <=> D-Mannose 6-phosphate. D-Mannose 6-phosphate <=> D-Fructose 6-phosphate (R00772, EC 5.3.1.8). Catalysed by mannose-6-phosphate isomerase: X557_02045.
Step 2: D-Mannose 6-phosphate <=> D-Mannose 1-phosphate. Reaction R01818. No gene is listed for this step.
Step 3: D-Mannose 1-phosphate <=> GDP-mannose. GTP + D-Mannose 1-phosphate <=> Diphosphate + GDP-mannose (R00885, EC 2.7.7.13). Catalysed by mannose-1-phosphate guanylyltransferase: cpsB (X557_03240).

Further reactions
- alpha-D-Galactose 1-phosphate <=> UDP-alpha-D-galactose. UDP-glucose + alpha-D-Galactose 1-phosphate <=> D-Glucose 1-phosphate + UDP-alpha-D-galactose (R00955, EC 2.7.7.12). Catalysed by UDPglucose--hexose-1-phosphate uridylyltransferase: X557_07205.
- UDP-glucose <=> UDP-alpha-D-galactose (R00291, EC 5.1.3.2). Catalysed by UDP-glucose 4-epimerase: X557_07415.
- UDP-N-acetyl-alpha-D-glucosamine <=> UDP-N-acetyl-D-galactosamine (R00418, EC 5.1.3.7). Catalysed by UDP-N-acetylglucosamine/UDP-N-acetyl-alpha-D-glucosaminouronate 4-epimerase: X557_03170.
- Chitin => N-Acetyl-D-glucosamine. Chitin + H2O <=> N-Acetyl-D-glucosamine + Chitin (R01206, EC 3.2.1.14). Catalysed by chitinase: X557_07835.
- N-Acetyl-D-glucosamine 6-phosphate => D-Glucosamine 6-phosphate. N-Acetyl-D-glucosamine 6-phosphate + H2O <=> D-Glucosamine 6-phosphate + Acetate (R02059, EC 3.5.1.25). Catalysed by N-acetylglucosamine-6-phosphate deacetylase: X557_04195.
- Chitin => Chitobiose. Chitin + H2O <=> Chitobiose + Chitin (R02334, EC 3.2.1.14). Catalysed by chitinase: X557_07835.
- Chitobiose => N-Acetyl-D-glucosamine. Chitobiose + H2O <=> 2 N-Acetyl-D-glucosamine (R00022, EC 3.2.1.52). Catalysed by beta-N-acetylhexosaminidase: X557_06650.
- N-Acetylmuramic acid 6-phosphate <=> N-Acetyl-D-glucosamine 6-phosphate. (R)-Lactate + N-Acetyl-D-glucosamine 6-phosphate <=> N-Acetylmuramic acid 6-phosphate + H2O (R08555, EC 4.2.1.126). Catalysed by N-acetylmuramic acid 6-phosphate etherase: murQ (X557_01600).
- alpha-D-Glucose 6-phosphate <=> beta-D-Fructose 6-phosphate (R02740, EC 5.3.1.9). Catalysed by glucose-6-phosphate isomerase: pgi (X557_07620).
- alpha-D-Glucose 6-phosphate <=> D-Fructose 6-phosphate (R13199, EC 5.3.1.9). Catalysed by glucose-6-phosphate isomerase: pgi.
- D-Glucose 1-phosphate <=> ADP-glucose. ATP + D-Glucose 1-phosphate <=> Diphosphate + ADP-glucose (R00948, EC 2.7.7.27). Catalysed by glucose-1-phosphate adenylyltransferase: glgC (X557_02610).
- D-Glucose 1-phosphate => dTDP-glucose. dTTP + D-Glucose 1-phosphate <=> Diphosphate + dTDP-glucose (R02328, EC 2.7.7.24). Catalysed by glucose-1-phosphate thymidylyltransferase: X557_03210.
- D-Fructose => D-Fructose 6-phosphate. ATP + D-Fructose <=> ADP + D-Fructose 6-phosphate (R00760, EC 2.7.1.4). Catalysed by fructokinase: X557_07705.

Modules complete in this genome
- UDP-Glc biosynthesis, Glc => UDP-Glc (M00549)
- UDP-GlcNAc biosynthesis, prokaryotes, Fru-6P => UDP-GlcNAc (M00909)
- UDP-MurNAc biosynthesis, Fru-6P => UDP-MurNAc (M00995)
